Pathway: Metabolic pathways - Burkholderia thailandensis E254 (part 6 of 9)
KEGG pathway bthe01100
Organism: Burkholderia thailandensis E254 (Prokaryotes > Bacteria > Betaproteobacteria > Burkholderia)
Projected from a reference pathway through KEGG orthologs, so not all of it need apply to this organism.

Further reactions:
  Prephytoene diphosphate <=> 15-cis-Phytoene. Prephytoene diphosphate <=> Diphosphate + 15-cis-Phytoene (R04218, EC 2.5.1.32). Catalysed by 15-cis-phytoene synthase: hpnD.
  trans-Anhydromevalonate 5-phosphate <=> Isopentenyl phosphate. trans-Anhydromevalonate 5-phosphate <=> Isopentenyl phosphate + CO2 (R12895, EC 4.1.1.126). Catalysed by flavin prenyltransferase: BTN_634.
  5-Oxopentanoate <=> Glutarate. 5-Oxopentanoate + NAD+ + H2O <=> Glutarate + NADH + H+ (R02401, EC 1.2.1.20). Catalysed by succinate-semialdehyde dehydrogenase / glutarate-semialdehyde dehydrogenase: gabD.
  Glutarate <=> Glutaryl-CoA. Glutarate + Succinyl-CoA <=> Glutaryl-CoA + Succinate (R13035, EC 2.8.3.-). Catalysed by glutaryl-CoA transferase: BTN_2437.
  Glutaryl-CoA <=> Crotonoyl-CoA. Glutaryl-CoA + Electron-transferring flavoprotein <=> Crotonoyl-CoA + Reduced electron-transferring flavoprotein + CO2 (R02488, EC 1.3.8.6). Catalysed by glutaryl-CoA dehydrogenase: BTN_306.
  Chorismate <=> Isochorismate (R01717, EC 5.4.4.2). Catalysed by salicylate biosynthesis isochorismate synthase: BTN_4242.
  L-Lysine <=> D-Lysine (R00460, EC 5.1.1.10). Catalysed by amino-acid racemase: BTN_3777.
  D-Lysine <=> 6-Amino-2-oxohexanoate (R13034). Catalysed by D-lysine oxidase: BTN_4249.
  Delta1-Piperideine-2-carboxylate <=> L-Pipecolate. L-Pipecolate + NADP+ <=> Delta1-Piperideine-2-carboxylate + NADPH + H+ (R02203, EC 1.5.1.1, 1.5.1.21). Catalysed by delta1-piperideine-2-carboxylate reductase: BTN_4477; 1-piperideine-2-carboxylate/1-pyrroline-2-carboxylate reductase [NAD(P)H]: BTN_3467.
  L-2-Aminoadipate 6-semialdehyde <=> L-2-Aminoadipate (R13037). Catalysed by L-aminoadipate-semialdehyde dehydrogenase: BTN_5671.
  L-2-Aminoadipate <=> 2-Oxoadipate. L-2-Aminoadipate + 2-Oxoglutarate <=> 2-Oxoadipate + L-Glutamate (R01939, EC 2.6.1.39). Catalysed by 2-aminoadipate transaminase: BTN_1960, BTN_5670.
  Hydroxypyruvate <=> D-Glycerate. D-Glycerate + NAD+ <=> Hydroxypyruvate + NADH + H+ (R01388, EC 1.1.1.81). Catalysed by glyoxylate/hydroxypyruvate/2-ketogluconate reductase: BTN_16, ghrB (BTN_2789); glyoxylate/hydroxypyruvate reductase: BTN_1327.
  D-Glycerate <=> 2-Phospho-D-glycerate. D-Glycerate + ATP <=> 2-Phospho-D-glycerate + ADP (R08572, EC 2.7.1.165). Catalysed by glycerate 2-kinase: BTN_2969, BTN_4989.
  2-Phosphoglycolate <=> Glycolate. 2-Phosphoglycolate + H2O <=> Glycolate + Orthophosphate (R01334, EC 3.1.3.18). Catalysed by phosphoglycolate phosphatase: BTN_3830, gph (BTN_608), BTN_7.
  Glycolate + Oxygen <=> Glyoxylate + Hydrogen peroxide (R00475, EC 1.1.3.15). Catalysed by glycolate dehydrogenase FAD-linked subunit: BTN_404; glycolate dehydrogenase FAD-binding subunit: BTN_405; glycolate dehydrogenase iron-sulfur subunit: BTN_406.
  Glyoxylate + L-Glutamate <=> 2-Oxoglutarate + Glycine. Glycine + 2-Oxoglutarate <=> Glyoxylate + L-Glutamate (R00372, EC 2.6.1.-). Catalysed by 2-aminoadipate transaminase: BTN_1960, BTN_5670.
  Glyoxylate <=> Glycine. L-Alanine + Glyoxylate <=> Pyruvate + Glycine (R00369, EC 2.6.1.-). Catalysed by 2-aminoadipate transaminase: BTN_1960, BTN_5670.
  Hydroxypyruvate <=> D-Glycerate. D-Glycerate + NADP+ <=> Hydroxypyruvate + NADPH + H+ (R01392, EC 1.1.1.79, 1.1.1.81). Catalysed by glyoxylate/hydroxypyruvate/2-ketogluconate reductase: BTN_16, ghrB; glyoxylate/hydroxypyruvate reductase: BTN_1327.
  D-Ribulose 1-phosphate <=> Glycerone phosphate. D-Ribulose 1-phosphate <=> Glycerone phosphate + Glycolaldehyde (R12696, EC 4.1.2.17). Catalysed by L-fuculose-phosphate aldolase: BTN_1810.
  Demethylmenaquinol <=> Menaquinol. Demethylmenaquinol + S-Adenosyl-L-methionine <=> Menaquinol + S-Adenosyl-L-homocysteine (R09736, EC 2.1.1.163). Catalysed by demethylmenaquinone methyltransferase / 2-methoxy-6-polyprenyl-1,4-benzoquinol methylase: BTN_1566.
  Xylitol <=> D-Xylulose. Xylitol + NAD+ <=> D-Xylulose + NADH + H+ (R01896, EC 1.1.1.9). Catalysed by D-xylulose reductase: BTN_3757.
  D-Xylulose <=> D-Xylulose 5-phosphate. ATP + D-Xylulose <=> ADP + D-Xylulose 5-phosphate (R01639, EC 2.7.1.17). Catalysed by xylulokinase: BTN_1692, xylB (BTN_1710), xylB (BTN_3760), BTN_5096.
  trans-Cinnamate <=> cis-3-(3-Carboxyethenyl)-3,5-cyclohexadiene-1,2-diol. trans-Cinnamate + Oxygen + NADH + H+ <=> cis-3-(3-Carboxyethenyl)-3,5-cyclohexadiene-1,2-diol + NAD+ (R06783, EC 1.14.12.19). Catalysed by 3-phenylpropionate/trans-cinnamate dioxygenase ferredoxin reductase component: BTN_3433; 3-phenylpropionate/trans-cinnamate dioxygenase ferredoxin component: BTN_3421.
  trans-3-Hydroxycinnamate <=> trans-2,3-Dihydroxycinnamate. trans-3-Hydroxycinnamate + Oxygen + NADH + H+ <=> trans-2,3-Dihydroxycinnamate + H2O + NAD+ (R06787, EC 1.14.13.127). Catalysed by 3-(3-hydroxy-phenyl)propionate hydroxylase: BTN_301.
  p-Tolualdehyde <=> Toluate. p-Tolualdehyde + NADP+ + H2O <=> Toluate + NADPH + H+ (R05289, EC 1.2.1.28). Catalysed by benzaldehyde dehydrogenase (NAD): BTN_1714.
  2-Methylbenzaldehyde <=> o-Toluate. 2-Methylbenzaldehyde + NADP+ + H2O <=> o-Toluate + NADPH + H+ (R05663, EC 1.2.1.28). Catalysed by benzaldehyde dehydrogenase (NAD): BTN_1714.
  3-Methylbenzaldehyde <=> m-Methylbenzoate. 3-Methylbenzaldehyde + NADP+ + H2O <=> m-Methylbenzoate + NADPH + H+ (R05664, EC 1.2.1.28). Catalysed by benzaldehyde dehydrogenase (NAD): BTN_1714.
  3,4-Dihydroxy-L-phenylalanine <=> 4,5-seco-Dopa. 3,4-Dihydroxy-L-phenylalanine + Oxygen <=> 4,5-seco-Dopa (R08836, EC 1.13.11.-). Catalysed by 4,5-DOPA dioxygenase extradiol: BTN_635.
  Coproporphyrin III <=> Fe-coproporphyrin III. Fe-coproporphyrin III + 2 H+ <=> Coproporphyrin III + Fe2+ (R11329, EC 4.99.1.9). Catalysed by protoporphyrin/coproporphyrin ferrochelatase: hemH.
  Pyruvate <=> L-Alanine. L-Alanine + 2-Oxoglutarate <=> Pyruvate + L-Glutamate (R00258, EC 2.6.1.2). Catalysed by alanine-synthesizing transaminase: BTN_2893.
  N-Acetyl-L-citrulline <=> L-Citrulline. N-Acetyl-L-citrulline + H2O <=> Acetate + L-Citrulline (R09107, EC 3.5.1.16). Catalysed by acetylornithine deacetylase: argE.
  Anthraniloyl-CoA <=> 2-Methylquinolin-4-ol. Anthraniloyl-CoA + 2 Malonyl-CoA <=> 2-Methylquinolin-4-ol + 3 CO2 + 3 CoA (R12049, EC 2.3.1.-). Catalysed by acyl carrier protein: acpP (BTN_3365), BTN_5619.
  Indoleglycerol phosphate <=> Indole. Indoleglycerol phosphate <=> Indole + D-Glyceraldehyde 3-phosphate (R02340, EC 4.2.1.20). Catalysed by tryptophan synthase alpha chain: trpA; tryptophan synthase beta chain: trpB.
  Acetate <=> Acetyl-CoA. ATP + Acetate + CoA <=> AMP + Diphosphate + Acetyl-CoA (R00235, EC 6.2.1.1). Catalysed by acetyl-CoA synthetase: BTN_2256, BTN_3384, BTN_4213, acs (BTN_4420).
  5,10-Methylenetetrahydrofolate <=> 5-Methyltetrahydrofolate. 5-Methyltetrahydrofolate + NAD+ <=> 5,10-Methylenetetrahydrofolate + NADH + H+ (R07168, EC 1.5.1.54). Catalysed by methylenetetrahydrofolate reductase (NADH): metF (BTN_855).
  L-4-Hydroxyphenylglycine + L-Arginine + L-Serine <=> Nocardicin G. 5 ATP + 3 L-4-Hydroxyphenylglycine + L-Arginine + L-Serine + H2O <=> 5 AMP + 5 Diphosphate + Nocardicin G + L-4-Hydroxyphenylglycyl-L-arginine (R10880). Catalysed by MbtH protein: BTN_2662.
  2-Dehydro-3-deoxy-D-gluconate <=> 2-Dehydro-3-deoxy-6-phospho-D-gluconate. ATP + 2-Dehydro-3-deoxy-D-gluconate <=> ADP + 2-Dehydro-3-deoxy-6-phospho-D-gluconate (R01541, EC 2.7.1.45). Catalysed by 2-dehydro-3-deoxygluconokinase: BTN_2791, BTN_2831.
  5-Aminopentanal <=> 5-Aminopentanoate. 5-Aminopentanal + NAD+ + H2O <=> 5-Aminopentanoate + NADH + H+ (R12215, EC 1.2.1.19). Catalysed by aminobutyraldehyde dehydrogenase: prr (BTN_4498).
  Phosphoenolpyruvate <=> 3-Phosphonopyruvate (R00661, EC 5.4.2.9). Catalysed by phosphoenolpyruvate phosphomutase: aepX (BTN_4315).
  3-Phosphonopyruvate <=> Phosphonoacetaldehyde. 3-Phosphonopyruvate <=> Phosphonoacetaldehyde + CO2 (R04053, EC 4.1.1.82). Catalysed by phosphonopyruvate decarboxylase: aepY (BTN_4316).
  Thiamin monophosphate <=> Thiamine. Thiamin monophosphate + H2O <=> Thiamine + Orthophosphate (R02135, EC 3.1.3.1, 3.1.3.100). Catalysed by alkaline phosphatase: BTN_1345, BTN_1346; ribosome biogenesis GTPase / thiamine phosphate phosphatase: rsgA (BTN_46).
  2-trans,6-trans-Farnesal <=> Farnesoic acid. 2-trans,6-trans-Farnesal + NAD+ + H2O <=> Farnesoic acid + NADH + H+ (R08146, EC 1.2.1.3). Catalysed by aldehyde dehydrogenase (NAD+): BTN_1887, BTN_2816.
  3-Ureidopropionate <=> beta-Alanine. 3-Ureidopropionate + H2O <=> beta-Alanine + CO2 + Ammonia (R00905, EC 3.5.1.6). Catalysed by beta-ureidopropionase / N-carbamoyl-L-amino-acid hydrolase: BTN_3956.
  (R)-3-Ureidoisobutyrate <=> (R)-3-Amino-2-methylpropanoate. (R)-3-Ureidoisobutyrate + H2O <=> (R)-3-Amino-2-methylpropanoate + CO2 + Ammonia (R04666, EC 3.5.1.6). Catalysed by beta-ureidopropionase / N-carbamoyl-L-amino-acid hydrolase: BTN_3956.
  L-Threonine <=> 2-Oxobutanoate. L-Threonine <=> 2-Oxobutanoate + Ammonia (R00996, EC 4.3.1.19). Catalysed by threonine dehydratase: ilvA, psdht.
  (Gal)1 (GlcNAc)2 (S)1 <=> (Gal)1 (GlcNAc)1 (S)1. G13074 + H2O <=> G01391 + N-Acetyl-D-glucosamine (R07809, EC 3.2.1.52). Catalysed by hexosaminidase: chb (BTN_1463).
  (Gal)1 (GlcNAc)2 (S)2 <=> (Gal)1 (GlcNAc)1 (S)1. G13073 + H2O <=> G01391 + N-Acetyl-D-glucosamine 6-sulfate (R07810, EC 3.2.1.52). Catalysed by hexosaminidase: chb.
  S-Adenosyl-L-homocysteine <=> S-Ribosyl-L-homocysteine. S-Adenosyl-L-homocysteine + H2O <=> S-Ribosyl-L-homocysteine + Adenine (R00194, EC 3.2.2.9). Catalysed by adenosylhomocysteine nucleosidase: mtnN.
  7,8-Dihydroneopterin 3'-triphosphate <=> 6-Pyruvoyltetrahydropterin. 7,8-Dihydroneopterin 3'-triphosphate <=> 6-Pyruvoyltetrahydropterin + Triphosphate (R04286, EC 4.2.3.12). Catalysed by 6-pyruvoyltetrahydropterin/6-carboxytetrahydropterin synthase: queD.
  L-Serine <=> O-Acetyl-L-serine. L-Serine + Acetyl-CoA <=> O-Acetyl-L-serine + CoA (R00586, EC 2.3.1.30). Catalysed by serine O-acetyltransferase: cysE (BTN_3147), BTN_4824.
  Ammonia <=> L-Glutamine. ATP + L-Glutamate + Ammonia <=> ADP + Orthophosphate + L-Glutamine (R00253, EC 6.3.1.2). Catalysed by glutamine synthetase: glnA (BTN_3220), BTN_3255, BTN_4353.
  (2R)-3-Sulfolactate <=> 3-Sulfopyruvate. (2R)-3-Sulfolactate + NAD+ <=> 3-Sulfopyruvate + NADH + H+ (R07136, EC 1.1.1.37). Catalysed by malate dehydrogenase: mdh.
  3-Oxopropanoate <=> Acetyl-CoA. 3-Oxopropanoate + CoA + NAD+ <=> Acetyl-CoA + CO2 + NADH + H+ (R00705, EC 1.2.1.18, 1.2.1.27). Catalysed by malonate-semialdehyde dehydrogenase (acetylating) / methylmalonate-semialdehyde dehydrogenase: mmsA (BTN_1012), mmsA (BTN_4069), mmsA (BTN_4212).
  3-Oxopropanoate <=> Acetyl-CoA. 3-Oxopropanoate + CoA + NADP+ <=> Acetyl-CoA + CO2 + NADPH + H+ (R00706, EC 1.2.1.18). Catalysed by malonate-semialdehyde dehydrogenase (acetylating) / methylmalonate-semialdehyde dehydrogenase: mmsA.
  Reduced FMN <=> FMN. Reduced FMN + NAD+ <=> FMN + NADH + H+ (R05705, EC 1.5.1.36). Catalysed by flavin reductase (NADH): hpaC (BTN_5104).
  D-Altronate <=> 2-Dehydro-3-deoxy-D-gluconate. D-Altronate <=> 2-Dehydro-3-deoxy-D-gluconate + H2O (R01540, EC 4.2.1.7). Catalysed by altronate dehydratase large subunit: BTN_4018.
  3-Aminopropanal <=> beta-Alanine. 3-Aminopropanal + NAD+ + H2O <=> beta-Alanine + NADH + H+ (R00904, EC 1.2.1.3). Catalysed by aldehyde dehydrogenase (NAD+): BTN_1887, BTN_2816.
  8-Amino-7-(carboxyamino)nonanoate <=> Dethiobiotin. 8-Amino-7-(carboxyamino)nonanoate + ATP <=> Dethiobiotin + ADP + Orthophosphate (R12934, EC 6.3.3.3). Catalysed by dethiobiotin synthetase: bioD.
  L-Histidine <=> Hercynine. L-Histidine + 3 S-Adenosyl-L-methionine + H+ <=> Hercynine + 3 S-Adenosyl-L-homocysteine (R01169, EC 2.1.1.44). Catalysed by L-histidine Nalpha-methyltransferase: egtD (BTN_4126).
  1D-myo-Inositol 3-phosphate <=> myo-Inositol. 1D-myo-Inositol 3-phosphate + H2O <=> myo-Inositol + Orthophosphate (R01187, EC 3.1.3.25). Catalysed by myo-inositol-1(or 4)-monophosphatase: BTN_3149.
  N4-Acetylaminobutanal <=> 4-Acetamidobutanoate. N4-Acetylaminobutanal + NAD+ + H2O <=> 4-Acetamidobutanoate + NADH + H+ (R05050, EC 1.2.1.3). Catalysed by aldehyde dehydrogenase (NAD+): BTN_1887, BTN_2816.
  L-Tyrosine <=> 3,4-Dihydroxy-L-phenylalanine. L-Tyrosine + Oxygen <=> 3,4-Dihydroxy-L-phenylalanine + H2O (R00731, EC 1.14.18.1). Catalysed by tyrosinase: melO (BTN_5428).
  (S)-Malate <=> Pyruvate + CO2. (S)-Malate + NADP+ <=> Pyruvate + CO2 + NADPH + H+ (R00216, EC 1.1.1.40). Catalysed by malate dehydrogenase (oxaloacetate-decarboxylating)(NADP+): BTN_505, BTN_818.
  1-Acyl-sn-glycerol 3-phosphate <=> Phosphatidate. Phosphatidate + CoA <=> 1-Acyl-sn-glycerol 3-phosphate + Acyl-CoA (R02241, EC 2.3.1.51). Catalysed by 1-acyl-sn-glycerol-3-phosphate acyltransferase: BTN_1594, BTN_247.
  (S)-1-Pyrroline-5-carboxylate <=> L-Proline. L-Proline + NAD+ <=> (S)-1-Pyrroline-5-carboxylate + NADH + H+ (R01248, EC 1.5.1.2). Catalysed by pyrroline-5-carboxylate reductase: proC.
  Prephenate <=> L-Arogenate. Oxaloacetate + L-Arogenate <=> L-Aspartate + Prephenate (R01731, EC 2.6.1.57). Catalysed by aromatic-amino-acid transaminase: tyrB, BTN_4440.
  alpha-D-Glucose 6-phosphate <=> D-Glucose 1-phosphate. D-Glucose 1-phosphate <=> alpha-D-Glucose 6-phosphate (R00959, EC 5.4.2.2). Catalysed by phosphomannomutase / phosphoglucomutase: BTN_225.
  Benzaldehyde <=> Benzoate. Benzaldehyde + NAD+ + H2O <=> Benzoate + NADH + H+ (R01419, EC 1.2.1.28). Catalysed by benzaldehyde dehydrogenase (NAD): BTN_1714.
  L-Ornithine <=> D-Ornithine (R00672, EC 5.1.1.10). Catalysed by amino-acid racemase: BTN_3777.
  L-Arogenate <=> L-Phenylalanine. L-Arogenate <=> L-Phenylalanine + H2O + CO2 (R00691, EC 4.2.1.51, 4.2.1.91). Catalysed by cyclohexadienyl dehydratase: pheC; chorismate mutase / prephenate dehydratase: pheA.
  N-Acylsphingosine <=> Glucosylceramide. UDP-glucose + N-Acylsphingosine <=> UDP + Glucosylceramide (R01497, EC 2.4.1.80). Catalysed by ceramide glucosyltransferase: BTN_1279, BTN_3318.
  Sphingosine 1-phosphate <=> Ethanolamine phosphate. Sphingosine 1-phosphate <=> Ethanolamine phosphate + Hexadecenal (R06516, EC 4.1.2.27). Catalysed by sphinganine-1-phosphate aldolase: BTN_5097, BTN_5099.
  Nitrate <=> Nitrite. Nitrate + Hydroquinone <=> Nitrite + Quinone + H2O (R09497, EC 1.7.5.1). Catalysed by nitrate reductase / nitrite oxidoreductase, alpha subunit: BTN_3210, BTN_3684; nitrate reductase / nitrite oxidoreductase, beta subunit: narH; nitrate reductase gamma subunit: narI.
  Thiosulfate <=> Tetrathionate. 2 Thiosulfate + 2 Ferricytochrome c <=> Tetrathionate + 2 Ferrocytochrome c (R00029, EC 1.8.2.2). Catalysed by thiosulfate dehydrogenase: BTN_5431, BTN_5432.
  UDP-N-acetyl-alpha-D-glucosamine <=> UDP-N-acetyl-D-mannosamine (R00420, EC 5.1.3.14). Catalysed by UDP-N-acetylglucosamine 2-epimerase (non-hydrolysing): BTN_5129.
  Hexadecanoic acid <=> Palmitoyl-CoA. ATP + Hexadecanoic acid + CoA <=> AMP + Palmitoyl-CoA + Diphosphate (R01280, EC 6.2.1.3). Catalysed by long-chain-fatty-acid---CoA ligase: BTN_1735, BTN_2563, BTN_4208, BTN_5073, BTN_587.
  Ubiquinone + NADH + H+ => Ubiquinol + NAD+. Ubiquinone + NADH + H+ + 4 H+ <=> Ubiquinol + NAD+ + 4 H+ (R11945, EC 7.1.1.2). Catalysed by NADH-quinone oxidoreductase subunit A: BTN_2073; NADH-quinone oxidoreductase subunit B: BTN_2074; NADH-quinone oxidoreductase subunit C: nuoC (BTN_2075); NADH-quinone oxidoreductase subunit D: nuoD (BTN_2076); NADH-quinone oxidoreductase subunit E: nuoE (BTN_2077); NADH-quinone oxidoreductase subunit F: nuoF (BTN_2078); NADH-quinone oxidoreductase subunit G: nuoG (BTN_2079); NADH-quinone oxidoreductase subunit H: BTN_2080; NADH-quinone oxidoreductase subunit I: BTN_2081; NADH-quinone oxidoreductase subunit J: BTN_2082; NADH-quinone oxidoreductase subunit K: BTN_2083; NADH-quinone oxidoreductase subunit L: BTN_2084; NADH-quinone oxidoreductase subunit M: BTN_2085; NADH-quinone oxidoreductase subunit N: BTN_2086.
  D-Ribose 5-phosphate <=> 5-Phospho-alpha-D-ribose 1-diphosphate. ATP + D-Ribose 5-phosphate <=> AMP + 5-Phospho-alpha-D-ribose 1-diphosphate (R01049, EC 2.7.6.1). Catalysed by ribose-phosphate pyrophosphokinase: prs (BTN_1486), prs (BTN_3374).
  2-Oxoadipate <=> Glutaryl-CoA. 2-Oxoadipate + CoA + NAD+ <=> Glutaryl-CoA + CO2 + NADH + H+ (R01933, EC 1.2.1.-). Catalysed by dihydrolipoyl dehydrogenase: lpdA; 2-oxoglutarate dehydrogenase E2 component (dihydrolipoamide succinyltransferase): sucB.
  3-Dehydroshikimate <=> 3,4-Dihydroxybenzoate. 3-Dehydroshikimate <=> 3,4-Dihydroxybenzoate + H2O (R01627, EC 4.2.1.118). Catalysed by 3-dehydroshikimate dehydratase: BTN_4465.
  Malonyl-[acyl-carrier protein] + Hexadecanoyl-[acp] <=> 3-Oxostearoyl-[acp]. Hexadecanoyl-[acp] + Malonyl-[acyl-carrier protein] <=> 3-Oxostearoyl-[acp] + Acyl-carrier protein + CO2 (R07762, EC 2.3.1.179). Catalysed by 3-oxoacyl-[acyl-carrier-protein] synthase II: fabF.
  3-Oxostearoyl-[acp] <=> (3R)-3-Hydroxyoctadecanoyl-[acyl-carrier protein]. 3-Oxostearoyl-[acp] + NADPH + H+ <=> (3R)-3-Hydroxyoctadecanoyl-[acyl-carrier protein] + NADP+ (R07763, EC 1.1.1.100). Catalysed by 3-oxoacyl-[acyl-carrier protein] reductase: BTN_1886, BTN_2027, fabG, BTN_3779, BTN_3947, BTN_5107.
  (3R)-3-Hydroxyoctadecanoyl-[acyl-carrier protein] <=> (2E)-Octadecenoyl-[acp]. (3R)-3-Hydroxyoctadecanoyl-[acyl-carrier protein] <=> (2E)-Octadecenoyl-[acp] + H2O (R07764, EC 2.3.1.-, 4.2.1.-). Catalysed by 3-hydroxyacyl-[acyl-carrier-protein] dehydratase: fabZ.
  (2E)-Octadecenoyl-[acp] <=> Octadecanoyl-[acyl-carrier protein]. (2E)-Octadecenoyl-[acp] + NADH + H+ <=> Octadecanoyl-[acyl-carrier protein] + NAD+ (R07765, EC 1.3.1.9). Catalysed by enoyl-[acyl-carrier protein] reductase I: fabI, BTN_4109.
  Retinol <=> Retinal. Retinol + NAD+ <=> Retinal + NADH + H+ (R02124, EC 1.1.1.1). Catalysed by S-(hydroxymethyl)glutathione dehydrogenase / alcohol dehydrogenase: BTN_1694; alcohol dehydrogenase, propanol-preferring: BTN_5211, BTN_5241.
  CoA <=> Acyl-carrier protein. CoA + Apo-[acyl-carrier protein] <=> Adenosine 3',5'-bisphosphate + Acyl-carrier protein (R01625, EC 2.7.8.7, 2.7.8.-). Catalysed by holo-[acyl-carrier protein] synthase: acpS (BTN_3351); 4'-phosphopantetheinyl transferase: BTN_3264, BTN_4088, BTN_4706.
  Acetoacetyl-CoA <=> Acetoacetate. Succinyl-CoA + Acetoacetate <=> Succinate + Acetoacetyl-CoA (R00410, EC 2.8.3.5). Catalysed by 3-oxoacid CoA-transferase subunit A: BTN_2491; 3-oxoacid CoA-transferase subunit B: BTN_2492.
  Acetoacetyl-CoA <=> (S)-3-Hydroxybutanoyl-CoA. (S)-3-Hydroxybutanoyl-CoA + NADP+ <=> Acetoacetyl-CoA + NADPH + H+ (R01976, EC 1.1.1.157). Catalysed by 3-hydroxybutyryl-CoA dehydrogenase: BTN_5125.
  (S)-3-Hydroxybutanoyl-CoA <=> (R)-3-Hydroxybutanoyl-CoA (R03276, EC 5.1.2.3). Catalysed by 3-hydroxyacyl-CoA dehydrogenase / enoyl-CoA hydratase / 3-hydroxybutyryl-CoA epimerase: BTN_1086.
  (R)-3-Hydroxybutanoyl-CoA <=> Poly-beta-hydroxybutyrate. n (R)-3-Hydroxybutanoyl-CoA <=> Poly-beta-hydroxybutyrate + n CoA (R04254, EC 2.3.1.304). Catalysed by poly[(R)-3-hydroxyalkanoate] polymerase subunit PhaC: phbC (BTN_2836), BTN_5201.
  Poly-beta-hydroxybutyrate <=> (R)-3-((R)-3-Hydroxybutanoyloxy)butanoate. Poly-beta-hydroxybutyrate + H2O <=> Poly[(R)-3-hydroxybutanoate]x + (R)-3-((R)-3-Hydroxybutanoyloxy)butanoate (R05118, EC 3.1.1.75). Catalysed by poly(3-hydroxybutyrate) depolymerase: phaZ (BTN_1982), BTN_2386.
  (R)-3-((R)-3-Hydroxybutanoyloxy)butanoate <=> (R)-3-Hydroxybutanoate. (R)-3-((R)-3-Hydroxybutanoyloxy)butanoate + H2O <=> 2 (R)-3-Hydroxybutanoate (R00048, EC 3.1.1.22). Catalysed by hydroxybutyrate-dimer hydrolase: phaZ2 (BTN_275).
  Crotonoyl-CoA <=> Butanoyl-CoA. Butanoyl-CoA + NAD+ <=> Crotonoyl-CoA + NADH + H+ (R01171, EC 1.3.1.44). Catalysed by enoyl-[acyl-carrier protein] reductase / trans-2-enoyl-CoA reductase (NAD+): BTN_2427.
  3-Oxopropanoate <=> beta-Alanine. L-Alanine + 3-Oxopropanoate <=> Pyruvate + beta-Alanine (R00907, EC 2.6.1.18). Catalysed by beta-alanine--pyruvate transaminase: BTN_209, BTN_4070.
  3-Oxopropanoate <=> beta-Alanine. beta-Alanine + 2-Oxoglutarate <=> 3-Oxopropanoate + L-Glutamate (R00908, EC 2.6.1.19). Catalysed by 4-aminobutyrate aminotransferase: gabT.
  Propanoyl-CoA <=> Propanoyl phosphate. Propanoyl-CoA + Orthophosphate <=> Propanoyl phosphate + CoA (R00921, EC 2.3.1.8). Catalysed by phosphate acetyltransferase: BTN_5200.
  Propanoyl-CoA <=> 2-Methylacetoacetyl-CoA. Propanoyl-CoA + Acetyl-CoA <=> CoA + 2-Methylacetoacetyl-CoA (R00927, EC 2.3.1.16). Catalysed by acetyl-CoA acyltransferase: BTN_2943, BTN_1579.
  Propanoyl-CoA <=> Enzyme N6-(S-propyldihydrolipoyl)lysine. Propanoyl-CoA + Enzyme N6-(dihydrolipoyl)lysine <=> CoA + Enzyme N6-(S-propyldihydrolipoyl)lysine (R10998, EC 2.3.1.168). Catalysed by 2-oxoisovalerate dehydrogenase E2 component (dihydrolipoyl transacylase): bkdB, BTN_5030.
  2,5-Dichloro-4-oxohex-2-enedioate <=> 2,5-Dichloro-carboxymethylenebut-2-en-4-olide. 2,5-Dichloro-carboxymethylenebut-2-en-4-olide + H2O <=> 2,5-Dichloro-4-oxohex-2-enedioate (R06835, EC 3.1.1.45). Catalysed by carboxymethylenebutenolidase: BTN_5390, BTN_853.
  L-Glutamate <=> L-Glutamine. L-Glutamine + H2O <=> L-Glutamate + Ammonia (R00256, EC 3.5.1.2, 6.3.5.5). Catalysed by glutaminase: glsA (BTN_4199); carbamoyl-phosphate synthase large subunit: carB; carbamoyl-phosphate synthase small subunit: carA.
  L-Glutamate <=> D-Glutamate (R00260, EC 5.1.1.3). Catalysed by glutamate racemase: murI (BTN_4425).
  2-Oxoglutarate <=> L-Glutamate. 2 L-Glutamate + NADP+ <=> L-Glutamine + 2-Oxoglutarate + NADPH + H+ (R00114, EC 1.4.1.13). Catalysed by glutamate synthase (NADPH) large chain: BTN_718; glutamate synthase (NADPH) small chain: gltD.
  L-Glutamate <=> (S)-1-Pyrroline-5-carboxylate. (S)-1-Pyrroline-5-carboxylate + NAD+ + 2 H2O <=> L-Glutamate + NADH + H+ (R00707, EC 1.2.1.88). Catalysed by RHH-type transcriptional regulator, proline utilization regulon repressor / proline dehydrogenase / delta 1-pyrroline-5-carboxylate dehydrogenase: BTN_981.
  2-Oxoglutarate <=> L-Glutamate. L-Glutamate + NAD+ + H2O <=> 2-Oxoglutarate + Ammonia + NADH + H+ (R00243, EC 1.4.1.3). Catalysed by glutamate dehydrogenase (NAD(P)+): BTN_471.
  Glyoxylate <=> 2-Hydroxy-3-oxopropanoate. 2 Glyoxylate <=> 2-Hydroxy-3-oxopropanoate + CO2 (R00013, EC 4.1.1.47). Catalysed by tartronate-semialdehyde synthase: gcl (BTN_2917).
  2-Hydroxy-3-oxopropanoate <=> 2-Dehydro-3-deoxy-D-glucarate. 2-Hydroxy-3-oxopropanoate + Pyruvate <=> 2-Dehydro-3-deoxy-D-glucarate (R03277, EC 4.1.2.20). Catalysed by 2-dehydro-3-deoxyglucarate aldolase: BTN_1158.
  Glyoxylate <=> Glycolate. Glycolate + NADP+ <=> Glyoxylate + NADPH + H+ (R00465, EC 1.1.1.79). Catalysed by glyoxylate/hydroxypyruvate/2-ketogluconate reductase: BTN_16, ghrB; glyoxylate/hydroxypyruvate reductase: BTN_1327.
  L-erythro-4-Hydroxyglutamate <=> L-1-Pyrroline-3-hydroxy-5-carboxylate. L-1-Pyrroline-3-hydroxy-5-carboxylate + NAD+ + 2 H2O <=> L-erythro-4-Hydroxyglutamate + NADH + H+ (R04444, EC 1.2.1.88). Catalysed by RHH-type transcriptional regulator, proline utilization regulon repressor / proline dehydrogenase / delta 1-pyrroline-5-carboxylate dehydrogenase: BTN_981.
  L-erythro-4-Hydroxyglutamate <=> L-1-Pyrroline-3-hydroxy-5-carboxylate. L-1-Pyrroline-3-hydroxy-5-carboxylate + NADP+ + 2 H2O <=> L-erythro-4-Hydroxyglutamate + NADPH + H+ (R04445, EC 1.2.1.88). Catalysed by RHH-type transcriptional regulator, proline utilization regulon repressor / proline dehydrogenase / delta 1-pyrroline-5-carboxylate dehydrogenase: BTN_981.
  L-erythro-4-Hydroxyglutamate <=> L-4-Hydroxyglutamate semialdehyde. L-erythro-4-Hydroxyglutamate + NADH + H+ <=> L-4-Hydroxyglutamate semialdehyde + NAD+ + H2O (R05051, EC 1.2.1.88). Catalysed by RHH-type transcriptional regulator, proline utilization regulon repressor / proline dehydrogenase / delta 1-pyrroline-5-carboxylate dehydrogenase: BTN_981.
  (4R)-4-Hydroxy-2-oxoglutarate <=> L-erythro-4-Hydroxyglutamate. D-Aspartate + (4R)-4-Hydroxy-2-oxoglutarate <=> Oxaloacetate + L-erythro-4-Hydroxyglutamate (R05053, EC 2.6.1.21). Catalysed by D-alanine transaminase: BTN_1394.
  Glyoxylate <=> Glycolate. Glycolate + Acceptor <=> Glyoxylate + Reduced acceptor (R00476, EC 1.1.99.14). Catalysed by glycolate dehydrogenase FAD-linked subunit: BTN_404; glycolate dehydrogenase FAD-binding subunit: BTN_405; glycolate dehydrogenase iron-sulfur subunit: BTN_406.
  Pyridoxine <=> Pyridoxine phosphate. ATP + Pyridoxine <=> ADP + Pyridoxine phosphate (R01909, EC 2.7.1.35). Catalysed by pyridoxine kinase: BTN_3321.
  Hydroxypyruvate <=> 2-Hydroxy-3-oxopropanoate (R01394, EC 5.3.1.22). Catalysed by hydroxypyruvate isomerase: hyi (BTN_2918).
  Glycine <=> L-2-Amino-3-oxobutanoic acid. Acetyl-CoA + Glycine <=> CoA + L-2-Amino-3-oxobutanoic acid (R00371, EC 2.3.1.29). Catalysed by glycine C-acetyltransferase: kbl (BTN_4787).
  Glycine <=> L-Threonine. L-Threonine <=> Glycine + Acetaldehyde (R00751, EC 4.1.2.48). Catalysed by threonine aldolase: BTN_4555.
  L-Threonine <=> L-2-Amino-3-oxobutanoic acid. L-Threonine + NAD+ <=> L-2-Amino-3-oxobutanoic acid + NADH + H+ (R01465, EC 1.1.1.103). Catalysed by threonine 3-dehydrogenase: tdh (BTN_4788).
  Ammonia <=> Carbamoyl phosphate. ATP + Ammonia + HCO3- <=> ADP + Carbamoyl phosphate + H2O (R00150, EC 2.7.2.2). Catalysed by carbamate kinase: arcC (BTN_2702).
  Pyruvate <=> (S)-Lactate. (S)-Lactate + 2 Ferricytochrome c <=> Pyruvate + 2 Ferrocytochrome c + 2 H+ (R00196, EC 1.1.2.3). Catalysed by L-lactate dehydrogenase (cytochrome): BTN_5029, BTN_5361, BTN_5586.
  Acetate <=> Acetyl adenylate. ATP + Acetate <=> Diphosphate + Acetyl adenylate (R00316, EC 6.2.1.1). Catalysed by acetyl-CoA synthetase: BTN_2256, BTN_3384, BTN_4213, acs.
  Acetyl adenylate <=> Acetyl-CoA. Acetyl adenylate + CoA <=> AMP + Acetyl-CoA (R00236, EC 6.2.1.1). Catalysed by acetyl-CoA synthetase: BTN_2256, BTN_3384, BTN_4213, acs.
  Acetaldehyde <=> Acetate. Acetaldehyde + NAD+ + H2O <=> Acetate + NADH + H+ (R00710, EC 1.2.1.3). Catalysed by aldehyde dehydrogenase (NAD+): BTN_1887, BTN_2816.
  Acetaldehyde <=> Acetate. Acetaldehyde + NADP+ + H2O <=> Acetate + NADPH + H+ (R00711, EC 1.2.1.-). Catalysed by aldehyde dehydrogenase: acoD (BTN_932).
  Phosphonoacetaldehyde <=> Phosphonoacetate. Phosphonoacetaldehyde + NAD+ + H2O <=> Phosphonoacetate + NADH + H+ (R04251, EC 1.2.1.-). Catalysed by phosphonoacetaldehyde dehydrogenase: phnY (BTN_4455).
  Phosphonoacetate <=> Acetate. Phosphonoacetate + H2O <=> Acetate + Orthophosphate (R00318, EC 3.11.1.2). Catalysed by phosphonoacetate hydrolase: phnA (BTN_4456).
  Pyruvate <=> (R)-Lactate. (R)-Lactate + 2 Ferricytochrome c <=> Pyruvate + 2 Ferrocytochrome c + 2 H+ (R00197, EC 1.1.2.4). Catalysed by D-lactate dehydrogenase (cytochrome): BTN_403.
  Acetyl phosphate <=> Acetate. Acetyl phosphate + H2O <=> Acetate + Orthophosphate (R00317, EC 3.6.1.7). Catalysed by acylphosphatase: acyP (BTN_4652).
  Pyruvate <=> Acetyl-CoA. Pyruvate + CoA + NAD+ <=> Acetyl-CoA + CO2 + NADH + H+ (R00209, EC 1.2.1.104). Catalysed by pyruvate dehydrogenase E1 component subunit alpha: pdhA (BTN_3385); pyruvate dehydrogenase E1 component subunit beta: pDH2 (BTN_3386); pyruvate dehydrogenase E1 component: aceE (BTN_3200), aceE (BTN_5448); dihydrolipoyl dehydrogenase: lpdA; pyruvate dehydrogenase E2 component (dihydrolipoyllysine-residue acetyltransferase): aceF (BTN_3199), BTN_3387.
  Pyruvate <=> (R)-Lactate. (R)-Lactate + NAD+ <=> Pyruvate + NADH + H+ (R00704, EC 1.1.1.28). Catalysed by D-lactate dehydrogenase: BTN_293.
  Pyruvate <=> L-Cysteine. L-Cysteine + H2O <=> Hydrogen sulfide + Pyruvate + Ammonia (R00782, EC 4.4.1.13). Catalysed by cysteine-S-conjugate beta-lyase: metC.
  L-Cystine <=> Thiocysteine. L-Cystine + H2O <=> Pyruvate + Ammonia + Thiocysteine (R02408, EC 4.4.1.13). Catalysed by cysteine-S-conjugate beta-lyase: metC.
  Pyruvate <=> D-Alanine. D-Alanine + 2-Oxoglutarate <=> Pyruvate + D-Glutamate (R01148, EC 2.6.1.21). Catalysed by D-alanine transaminase: BTN_1394.
  D-Alanine <=> D-Alanyl-D-alanine. ATP + 2 D-Alanine <=> ADP + Orthophosphate + D-Alanyl-D-alanine (R01150, EC 6.3.2.4). Catalysed by D-alanine-D-alanine ligase: BTN_572.
  Pyruvate <=> D-Alanine. D-Amino acid + Pyruvate <=> 2-Oxo acid + D-Alanine (R01344, EC 2.6.1.21). Catalysed by D-alanine transaminase: BTN_1394.
  Pyruvate <=> Mercaptopyruvate. Mercaptopyruvate + Thioredoxin <=> Hydrogen sulfide + Pyruvate + Thioredoxin disulfide (R03105, EC 2.8.1.2). Catalysed by thiosulfate/3-mercaptopyruvate sulfurtransferase: BTN_5391.
  L-Cysteine <=> D-Cysteine (R00903, EC 5.1.1.10). Catalysed by amino-acid racemase: BTN_3777.
  D-Cysteine <=> Pyruvate. D-Cysteine + H2O <=> Hydrogen sulfide + Ammonia + Pyruvate (R01874, EC 4.4.1.15). Catalysed by D-cysteine desulfhydrase: BTN_3716.
  L-Cysteine + [Enzyme]-cysteine <=> [Enzyme]-S-sulfanylcysteine. [Enzyme]-cysteine + L-Cysteine <=> [Enzyme]-S-sulfanylcysteine + L-Alanine (R07460, EC 2.8.1.7). Catalysed by cysteine desulfurase: iscS (BTN_3189).
  Phosphoenolpyruvate <=> Pyruvate. Nucleoside triphosphate + Pyruvate <=> NDP + Phosphoenolpyruvate (R02320, EC 2.7.1.40). Catalysed by pyruvate kinase: pyk.
  Oxaloacetate <=> L-Aspartate. L-Aspartate + H2O + Oxygen <=> Oxaloacetate + Ammonia + Hydrogen peroxide (R00357, EC 1.4.3.16). Catalysed by L-aspartate oxidase: nadB.
  2-Oxoglutarate <=> Succinyl-CoA. 2-Oxoglutarate + CoA + NAD+ <=> Succinyl-CoA + CO2 + NADH + H+ (R08549, EC 1.2.1.105). Catalysed by 2-oxoglutarate dehydrogenase E1 component: sucA; dihydrolipoyl dehydrogenase: lpdA; 2-oxoglutarate dehydrogenase E2 component (dihydrolipoamide succinyltransferase): sucB.
  D-Glutamate <=> D-Glutamine. D-Glutamine + H2O <=> D-Glutamate + Ammonia (R01579, EC 3.5.1.2). Catalysed by glutaminase: glsA.
  L-Glutamine <=> D-Glutamine (R00579, EC 5.1.1.10). Catalysed by amino-acid racemase: BTN_3777.
  trans,trans-Farnesyl diphosphate <=> Squalene. 2 trans,trans-Farnesyl diphosphate + NADPH + H+ <=> Squalene + 2 Diphosphate + NADP+ (R06223, EC 2.5.1.21). Catalysed by farnesyl-diphosphate farnesyltransferase: BTN_4565.
  Long-chain acyl-[acyl-carrier protein] <=> 5'-Methylthioadenosine. Acyl-[acyl-carrier protein] + S-Adenosyl-L-methionine <=> Acyl-carrier protein + 5'-Methylthioadenosine + N-Acyl-L-homoserine lactone (R08940, EC 2.3.1.184). Catalysed by acyl homoserine lactone synthase: BTN_3412, BTN_3705; acyl homoserine lactone synthase: BTN_5576.
  Succinate semialdehyde <=> 2,4-Dihydroxyhept-2-enedioate. Succinate semialdehyde + Pyruvate <=> 2,4-Dihydroxyhept-2-enedioate (R01647, EC 4.1.2.52). Catalysed by 4-hydroxy-2-oxoheptanedioate aldolase: hpaI (BTN_4142).
  4-Hydroxybutanoic acid <=> Succinate semialdehyde. 4-Hydroxybutanoic acid + NAD+ <=> Succinate semialdehyde + NADH + H+ (R01644, EC 1.1.1.61). Catalysed by 4-hydroxybutyrate dehydrogenase: BTN_2444.
  2-Methylpropanoyl-CoA <=> 2-Methylprop-2-enoyl-CoA. 2-Methylpropanoyl-CoA + Acceptor <=> 2-Methylprop-2-enoyl-CoA + Reduced acceptor (R02661, EC 1.3.8.7). Catalysed by acyl-CoA dehydrogenase: BTN_1544, BTN_2095, BTN_2725, BTN_5080, BTN_5094, BTN_5301.
